Exchange and demand reactions in Lactobacillus taiwanensis
Subsystem of Lactobacillus taiwanensis strain 107q (Tjmoutinho/Lactobacillus), a genome-scale metabolic model of Lactobacillus taiwanensis. It holds 93 reactions.

Boundary reactions, extracellular, both ways: H+; L-methionine R-oxide; Pb; Glycine; L-alanylglycine; ala-L-Thr-L; ala-L-glu-L; Salicin; Cd2+; GLUM; D-Fructose; Glycerol-3-phosphate; H2O; Cu2+; D-Mannitol; Cys-Gly; L-Arginine; Ornithine; Maltose; Glycerol; Gly-Met; Phosphate; L-Methionine; Zn2+; ala-L-asp-L; Sucrose; Dulcose; Gly-Phe; D-Serine; L-Glutamate; GABA; L-Serine; D-Methionine; N-Acetyl-D-glucosamine; Butyro-betaine; Gly-Cys; Ursin; LACT; XAN; Gly-Gln; Riboflavin; Sorbitol; D-Alanine; Mg; D-Mannose; BET; Gly-Tyr; fe3; Na+; Mn2+; Co2+; ARSENOBETAINE; L-Methionine S-oxide; Hg2+; Ala-Leu; gly-asp-L; D-Glucose; TRHL; HYXN; crotonobetaine; gly-pro-L; Gly-Leu; O2; gly-glu-L; Ala-Gln; Uracil; met-L-ala-L; gly-asn-L; K+; Ala-His; Thiamin; CELB; CO2; L-Tryptophan; L-Lysine; Heme; meso-2,6-Diaminopimelate; Menaquinone 7; ocdca; Folate; L-Valine; Sulfate; Spermidine; CoA; Guanosine; Ca2+; Adenosine; Dephospho-CoA; L-Isoleucine; Cl-; NADP; Putrescine.
Boundary reactions, cytosol, both ways: Biomass.